Miscellaneous in Salmonella enterica subsp enterica serovar Enteritidis str SE8a
Subsystem of AGORA2 Salmonella enterica subsp enterica serovar Enteritidis str SE8a, a genome-scale metabolic model of Salmonella enterica subsp enterica serovar Enteritidis str SE8a, version 2.01. It holds 16 reactions and 30 genes.

1. ADP:alpha-D-aldose-1-phosphate adenylyltransferase
   ADP + beta-L-Aldose 1-phosphate <=> ADP-aldose + hydrogenphosphate  (cytosol)
   Genes: WP_001092251.1

2. Amide hydrolase
   Amide + Water <=> R total + Ammonium  (cytosol)
   Genes: WP_000800208.1 or SEE8A_RS34595

3. cyclic 2,3-diphosphoglycerate synthase
   2,3-bisphosphonato-D-glycerate(5-) + ATP + proton <=> ADP + Cyclic 2,3-bisphospho-D-glycerate + hydrogenphosphate  (cytosol)
   Genes: WP_001219253.1 or SEE8A_RS38495

4. D-Glyceraldehyde 3-phosphate phosphatase
   L-arginine + Glyceraldehyde 3-phosphate <=> proton + L-N2-(2-Carboxyethyl)arginine + hydrogenphosphate  (cytosol)
   Genes: WP_000357287.1 or SEE8A_RS37985

5. Carboxylic Acid Dissociation, EC 4.2.1.1
   Carbon dioxide + Water <=> proton + Bicarbonate  (cytosol)
   Genes: (WP_001541566.1 or SEE8A_RS44965 or SEE8A_RS34810) or WP_000651591.1
   MetaNetX MNXR2856

6. Peptidylproline Cis-Trans-Isomerase, EC 5.2.1.8
   Peptidylproline-(Omega=0) <=> Peptidylproline-(Omega=180)  (cytosol)
   Genes: WP_000861341.1 or WP_000969434.1
   Rhea 16240; KEGG R04273

7. Aminoacyl-tRNA Aminoacylhydrolase, EC 3.1.1.29
   N-Substituted-Aminoacyl-tRNA + Water => N-Substituted-Amino-Acid + tRNA  (cytosol)
   Genes: SEE8A_RS43050
   Rhea 54451; KEGG R04238

8. 2-Oxo-acid carboxy-lyase
   2-Oxocarboxylate + proton <=> Aldehyde + Carbon dioxide  (cytosol)
   Genes: SEE8A_RS36140

9. primary_alcohol:NAD+ oxidoreductase
   Primary alcohol + Nicotinamide adenine dinucleotide <=> Aldehyde + proton + Nicotinamide adenine dinucleotide - reduced  (cytosol)
   Genes: SEE8A_RS45350 or WP_000864924.1 or WP_000152558.1 or SEE8A_RS36870 or SEE8A_RS24810 or WP_000645184.1

10. alcohol:NAD+ oxidoreductase
   2-Hydroxymethylnaphthalene + Nicotinamide adenine dinucleotide <=> 2-Naphthaldehyde + proton + Nicotinamide adenine dinucleotide - reduced  (cytosol)
   Genes: WP_000645184.1 or SEE8A_RS24810 or WP_000864924.1 or WP_000152558.1 or SEE8A_RS45350 or SEE8A_RS36870

11. alcohol:NAD+ oxidoreductase
   1-Hydroxymethylnaphthalene + Nicotinamide adenine dinucleotide <=> 1-Naphthaldehyde + proton + Nicotinamide adenine dinucleotide - reduced  (cytosol)
   Genes: SEE8A_RS36870 or WP_000864924.1 or WP_000152558.1 or SEE8A_RS45350 or SEE8A_RS24810 or WP_000645184.1

12. Orthophosphoric-monoester phosphohydrolase (alkaline optimum)
   Water + Phosphate monoester <=> proton + alcohol + hydrogenphosphate  (cytosol)
   Genes: WP_000217902.1 or WP_000985570.1

13. NAD+:peptide-diphthamide N-(ADP-D-ribosyl)transferase
   Nicotinamide adenine dinucleotide + Peptide diphthamide <=> proton + Nicotinamide + Peptide N-(ADP-D-ribosyl)diphthamide  (cytosol)
   Genes: SEE8A_RS40495 or WP_000477838.1

14. [Acetyl-CoA carboxylase] phosphate phosphohydrolase
   [Acetyl-CoA carboxylase] phosphate + Water <=> [Acetyl-CoA carboxylase] + proton + hydrogenphosphate  (cytosol)
   Genes: WP_000482226.1

15. Peroxidase (Multiple Substrates), EC 1.11.1.21, 1.11.1.6, 1.11.1.7
   Hydrogen peroxide + methanol => formaldehyde + 2 Water  (cytosol)
   Genes: (SEE8A_RS34530 or WP_000488349.1 or SEE8A_RS45795) or (WP_000244731.1 or SEE8A_RS34530)
   Rhea 30694; KEGG R00602; MetaNetX MNXR103159

16. Secondary_alcohol:NAD+ oxidoreductase
   Secondary alcohol + Nicotinamide adenine dinucleotide <=> proton + Ketone + Nicotinamide adenine dinucleotide - reduced  (cytosol)
   Genes: WP_000645184.1 or WP_000864924.1 or SEE8A_RS45350 or WP_000152558.1 or SEE8A_RS36870 or SEE8A_RS24810

Genes: WP_001092251.1, WP_000800208.1, SEE8A_RS34595, WP_001219253.1, SEE8A_RS38495, WP_000357287.1, SEE8A_RS37985, WP_001541566.1, SEE8A_RS44965, SEE8A_RS34810, WP_000651591.1, WP_000861341.1, WP_000969434.1, SEE8A_RS43050, SEE8A_RS36140, WP_000645184.1, SEE8A_RS24810, WP_000864924.1, WP_000152558.1, SEE8A_RS45350, SEE8A_RS36870, WP_000217902.1, WP_000985570.1, SEE8A_RS40495, WP_000477838.1, WP_000482226.1, SEE8A_RS34530, WP_000488349.1, SEE8A_RS45795, WP_000244731.1